Sporosarcina_sp_MAG_02_testmultiplegenomes (TheMEMOLab/SalmonMicrobialGenomeAtlas_SMGA): Sulfur metabolism
Organism: an organism or community that the file does not name
4 reactions and 10 genes.

1. sulfite reductase (NADPH2), EC 1.8.1.2
   3 H2O + Hydrogen sulfide + 3 NADP+ <-> 5 H+ + 3 NADPH + Sulfite  (cytosol)
   Genes: Sporosarcina_sp._MAG_02__testmultiplegenomes.RAST.CDS.903 and Sporosarcina_sp._MAG_02__testmultiplegenomes.RAST.CDS.902

2. Thiosulfate Sulfurtransferase
   hydrogen cyanide + thiosulfate(2-) <-> H+ + Sulfite + thiocyanate  (cytosol)
   Genes: Sporosarcina_sp._MAG_02__testmultiplegenomes.RAST.CDS.2801

3. Taurine dioxygenase, EC 1.14.11.17
   2-Oxoglutarate + O2 + Taurine -> Aminoacetaldehyde + CO2 + H+ + Sulfite + Succinate  (cytosol)
   Genes: Sporosarcina_sp._MAG_02__testmultiplegenomes.RAST.CDS.291

4. Thioredoxin reductase (EC 1.8.1.9)
   H+ + NADPH + Oxidized thioredoxin <-> NADP+ + Reduced thioredoxin  (cytosol)
   Genes: Sporosarcina_sp._MAG_02__testmultiplegenomes.RAST.CDS.2023 or Sporosarcina_sp._MAG_02__testmultiplegenomes.RAST.CDS.1364 or Sporosarcina_sp._MAG_02__testmultiplegenomes.RAST.CDS.2591 or Sporosarcina_sp._MAG_02__testmultiplegenomes.RAST.CDS.1062 or Sporosarcina_sp._MAG_02__testmultiplegenomes.RAST.CDS.1575 or Sporosarcina_sp._MAG_02__testmultiplegenomes.RAST.CDS.305

Genes: Sporosarcina_sp._MAG_02__testmultiplegenomes.RAST.CDS.903, Sporosarcina_sp._MAG_02__testmultiplegenomes.RAST.CDS.902, Sporosarcina_sp._MAG_02__testmultiplegenomes.RAST.CDS.291, Sporosarcina_sp._MAG_02__testmultiplegenomes.RAST.CDS.2801, Sporosarcina_sp._MAG_02__testmultiplegenomes.RAST.CDS.2023, Sporosarcina_sp._MAG_02__testmultiplegenomes.RAST.CDS.1364, Sporosarcina_sp._MAG_02__testmultiplegenomes.RAST.CDS.2591, Sporosarcina_sp._MAG_02__testmultiplegenomes.RAST.CDS.1062, Sporosarcina_sp._MAG_02__testmultiplegenomes.RAST.CDS.1575, Sporosarcina_sp._MAG_02__testmultiplegenomes.RAST.CDS.305